Galactose metabolism in Homo sapiens
Subsystem of blankName (saracardoso/Metabolic_Models), a genome-scale metabolic model of Homo sapiens. It holds 21 reactions and 29 genes.

1. MAR04130, EC 2.7.1.6
   ATP + galactose -> ADP + alpha-D-galactose-1-phosphate + H+  (cytosol)
   Genes: GALK1 or GALK2

2. MAR04131, EC 2.7.7.12
   glucose-1-phosphate + UDP-galactose <-> alpha-D-galactose-1-phosphate + UDP-glucose  (cytosol)
   Genes: GALT

3. MAR08767, EC 2.7.7.12
   alpha-D-galactose-1-phosphate + H+ + UTP -> PPi + UDP-galactose  (cytosol)
   Genes: GALT

4. MAR04128, EC 5.1.3.2
   UDP-galactose <-> UDP-glucose  (cytosol)
   Genes: GALE
   Evidence: PMID 191453, 845161

5. MAR04132, EC 2.7.7.12
   galactose-1-phosphate + UDP-glucose -> glucose-1-phosphate + UDP-galactose  (cytosol)
   Genes: GALT
   Evidence: PMID 10993714

6. MAR03944, EC 2.7.7.9
   glucose-1-phosphate + H+ + UTP -> PPi + UDP-glucose  (cytosol)
   Genes: UGP2
   Evidence: PMID 223665, 4433565, 4436332, 6318818, 6320876, 8612650

7. MAR04303, EC 3.2.1.10, 3.2.1.20, 3.2.1.48
   H2O + sucrose -> fructose + glucose  (extracellular)
   Genes: SI or GAA or GANC or MGAM
   Evidence: PMID 12055199

8. MAR04832, EC 3.2.1.23
   3-keto-beta-D-galactose + glucose -> 3-ketolactose + H2O  (extracellular)
   Genes: LCT and GLB1L and GLB1 and TMPPE
   Evidence: PMID 3109378 Closed in the default model.

9. MAR04831, EC 1.1.99.13
   lactose + NAD+ <-> 3-ketolactose + H+ + NADH  (extracellular)

10. MAR04414, EC 2.7.1.6
   ATP + galactose -> ADP + galactose-1-phosphate + H+  (cytosol)
   Genes: GALK1 or GALK2 or FAM227B
   Evidence: PMID 8908517

11. MAR04415, EC 3.2.1.23, 3.2.1.108
   H2O + lactose -> galactose + glucose  (extracellular)
   Genes: LCT and GLB1L and GLB1 and TMPPE
   Evidence: PMID 6786877 Closed in the default model.

12. MAR04416, EC 3.2.1.22, 3.2.1.23
   galactosylglycerol + H2O -> galactose + glycerol  (extracellular)
   Genes: GLA or GLB1 or RPL36A
   Evidence: PMID 3569296 Closed in the default model.

13. MAR07674, EC 2.4.1.22
   glucose + UDP-galactose -> H+ + lactose + UDP  (Golgi apparatus)
   Genes: B4GALT1 or B4GALT2 or LALBA Closed in the default model.

14. MAR08761, EC 2.7.1.3
   ATP + D-tagatose -> ADP + D-tagatose-6-phosphate + H+  (cytosol)
   Genes: KHK Closed in the default model.

15. MAR04774, EC 2.7.1.11
   CDP + H+ + tagatose-1,6-bisphosphate <-> CTP + D-tagatose-6-phosphate  (cytosol)
   Genes: PFKP or PFKL or PFKM
   Evidence: PMID 131802, 1810251, 193556, 2987258, 6091737

16. MAR04775, EC 2.7.1.11
   D-tagatose-6-phosphate + ITP <-> H+ + IDP + tagatose-1,6-bisphosphate  (cytosol)
   Genes: PFKP or PFKL or PFKM
   Evidence: PMID 131802, 1810251

17. MAR08762, EC 4.1.2.13
   D-tagatose-6-phosphate -> DHAP + glyceraldehyde  (cytosol)
   Genes: ALDOC or ALDOB or ALDOA or LOC112694756 Closed in the default model.

18. MAR08764, EC 3.2.1.108
   H2O + lactose -> galactose + glucose  (lysosome)
   Genes: LCT Closed in the default model.

19. MAR08766, EC 1.1.1.21
   galactose + H+ + NADPH <-> galactitol + NADP+  (cytosol)
   Genes: AKR1B1 or AKR1B10

20. Ketohexokinase (D-Tagatose), EC 2.7.1.3
   ATP + D-tagatose -> ADP + H+ + D-Tagatose 1-Phosphate  (cytosol)
   Genes: KHK
   Evidence: PMID 2996495, 6284103, 6298387 Closed in the default model.

21. D-Tagatose 1-Phosphate D-Glyceraldehyde-3-Phosphate-Lyase, EC 4.1.2.13
   D-Tagatose 1-Phosphate -> DHAP + glyceraldehyde  (cytosol)
   Genes: ALDOB
   Evidence: PMID 2996495, 6284103, 6298387 Closed in the default model.